Phenylalanine, tyrosine and tryptophan biosynthesis in Mycolicibacterium neoaurum VKM Ac-1815D
Subsystem of KBase model GCF_000317305.3, a genome-scale metabolic model of Mycolicibacterium neoaurum VKM Ac-1815D. It holds 19 reactions and 18 genes.
The model file names no subsystems; reactions are grouped by the subsystem or pathway that their identifiers have in BiGG, VMH, KEGG or MetaCyc, so a group may be only a fragment of its pathway.

1. L-arogenate:NADP+ oxidoreductase, EC 1.3.1.78, 1.3.1.79
   NADP + Pretyrosine -> NADPH + CO2 + L-Tyrosine  (cytosol)
   Genes: D174_RS00145

2. ATP:shikimate 3-phosphotransferase, EC 2.7.1.71
   ATP + Shikimate <-> ADP + H+ + 3-phosphoshikimate  (cytosol)
   Genes: D174_RS12590

3. Phosphoenolpyruvate:3-phosphoshikimate 5-O-(1-carboxyvinyl)-transferase, EC 2.5.1.19
   Phosphoenolpyruvate + 3-phosphoshikimate <-> Phosphate + 5-O--1-Carboxyvinyl-3-phosphoshikimate  (cytosol)
   Genes: D174_RS08420

4. 5-O-(1-Carboxyvinyl)-3-phosphoshikimate phosphate-lyase (chorismate-forming), EC 4.2.3.5
   5-O--1-Carboxyvinyl-3-phosphoshikimate -> Phosphate + Chorismate  (cytosol)
   Genes: D174_RS12585

5. Chorismate pyruvate-lyase (amino-accepting), EC 4.1.3.27
   L-Glutamine + Chorismate -> Pyruvate + L-Glutamate + H+ + Anthranilate  (cytosol)
   Genes: D174_RS02035 and D174_RS13720

6. N-(5-Phospho-D-ribosyl)anthranilate:pyrophosphate phosphoribosyl-transferase, EC 2.4.2.18
   Anthranilate + PRPP -> PPi + H+ + N-5-phosphoribosyl-anthranilate  (cytosol)

7. N-(5-Phospho-beta-D-ribosyl)anthranilate ketol-isomerase, EC 5.3.1.24
   N-5-phosphoribosyl-anthranilate -> 1-(2-carboxyphenylamino)-1-deoxyribulose 5-phosphate  (cytosol)

8. 1-(2-Carboxyphenylamino)-1-deoxy-D-ribulose-5-phosphate carboxy-lyase(cyclizing), EC 4.1.1.48
   H+ + 1-(2-carboxyphenylamino)-1-deoxyribulose 5-phosphate -> H2O + CO2 + Indoleglycerol phosphate  (cytosol)
   Genes: D174_RS13730

9. (1S,2R)-1-C-(indol-3-yl)glycerol 3-phosphate D-glyceraldehyde-3-phosphate-lyase, EC 4.1.2.8, 4.2.1.20
   Indoleglycerol phosphate <-> Glyceraldehyde3-phosphate + indol  (cytosol)
   Genes: D174_RS13735 and D174_RS13740

10. L-serine hydro-lyase (adding indole; L-tryptophan-forming), EC 4.2.1.122, 4.2.1.20
   L-Serine + indol -> H2O + L-Tryptophan  (cytosol)
   Genes: D174_RS13735 and D174_RS13740

11. Chorismate pyruvatemutase, EC 5.4.99.5
   Chorismate -> Prephenate  (cytosol)
   Genes: D174_RS09690

12. prephenate hydro-lyase (decarboxylating; phenylpyruvate-forming), EC 4.2.1.51, 4.2.1.91
   H+ + Prephenate -> H2O + CO2 + Phenylpyruvate  (cytosol)
   Genes: D174_RS00520

13. L-arogenate:2-oxoglutarate aminotransferase, EC 2.6.1.57, 2.6.1.78
   Oxaloacetate + Pretyrosine <-> L-Aspartate + Prephenate  (cytosol)
   Genes: D174_RS00220

14. chorismate pyruvate-lyase (amino-accepting; anthranilate-forming), EC 4.1.3.27
   NH3 + Chorismate -> H2O + Pyruvate + H+ + Anthranilate  (cytosol)
   Genes: D174_RS02035 and D174_RS13720

15. Shikimate:NADP+ 3-oxidoreductase, EC 1.1.1.25, 1.1.1.282
   NADP + Shikimate <-> NADPH + H+ + 3-Dehydroshikimate  (cytosol)
   Genes: D174_RS12545 or D174_RS21825

16. Phosphoenolpyruvate:D-erythrose-4-phosphate C-(1-carboxyvinyl)transferase (phosphate hydrolysing, 2-carboxy-2-oxoethyl-forming), EC 2.5.1.54, 4.1.2.15
   H2O + Phosphoenolpyruvate + D-Erythrose4-phosphate -> Phosphate + DAHP  (cytosol)
   Genes: D174_RS12035 and D174_RS17500

17. 2-Dehydro-3-deoxy-D-arabino-heptonate 7-phosphate phosphate-lyase (cyclyzing), EC 4.2.3.4
   DAHP -> Phosphate + 5-Dehydroquinate  (cytosol)
   Genes: D174_RS12595

18. 3-Dehydroquinate hydro-lyase, EC 4.2.1.10
   5-Dehydroquinate -> H2O + 3-Dehydroshikimate  (cytosol)
   Genes: D174_RS08510

19. L-arogenate:NAD+ oxidoreductase, EC 1.3.1.43, 1.3.1.79
   NAD + Pretyrosine -> NADH + CO2 + L-Tyrosine  (cytosol)
   Genes: D174_RS00145